Nucleotide salvage pathway in Campylobacter concisus 13826
Subsystem of AGORA 1.03 Campylobacter concisus 13826, a genome-scale metabolic model of Campylobacter concisus 13826. It holds 3 reactions and 3 genes.

1. Adenine Phosphoribosyltransferase, EC 2.4.2.7, 2.4.2.8
   Adenine + 5-Phospho-alpha-D-ribose 1-diphosphate → AMP + Diphosphate  (cytosol)
   Genes: 6666666.58931.peg.636

2. Guanine Phosphoribosyltransferase, EC 2.4.2.22, 2.4.2.7, 2.4.2.8
   Guanine + 5-Phospho-alpha-D-ribose 1-diphosphate → GMP + Diphosphate  (cytosol)
   Genes: 6666666.58931.peg.752

3. uracil phosphoribosyltransferase, EC 2.4.2.9
   5-Phospho-alpha-D-ribose 1-diphosphate + uracil → Diphosphate + UMP  (cytosol)
   Genes: 6666666.58931.peg.1715

Genes: 6666666.58931.peg.636, 6666666.58931.peg.752, 6666666.58931.peg.1715